One subsystem of SRR9274819.asm1 (Gibbons-Lab/2021_microbiome_course_data), a genome-scale metabolic model of an organism or community that the file does not name: 3 reactions and 3 genes.
The model file names no subsystems; reactions are grouped by the subsystem or pathway that their identifiers have in BiGG, VMH, KEGG or MetaCyc, so a group may be only a fragment of its pathway.

- 3-Hydroxypropanal + H+ + NADH <=> 1,3-Propanediol + NAD+ in the cytosol. 1,3-propanediol dehydrogenase (EC 1.1.1.202), encoded by k141_23_152. Rhea 23188, 23189; KEGG R03119; MetaNetX MNXR94691.
- 2 H+ [periplasm] + Menaquinone 8 [cytosol] + Succinate [cytosol] => Fumarate [cytosol] + 2 H+ [cytosol] + Menaquinol 8 [cytosol]. Fumarate reductase / succinate dehydrogenase (irreversible) (periplasmic, membrane potential dissipating), encoded by k141_24_15. MetaNetX MNXR99638.
- ATP + Phosphate + Pyruvate => AMP + H+ + Phosphoenolpyruvate + Diphosphate in the cytosol. Pyruvate,phosphate dikinase. (EC 2.7.9.1), encoded by k141_41_70. Rhea 10756, 10757; KEGG R00206; MetaNetX MNXR103107.

Genes: k141_23_152, k141_24_15, k141_41_70

Subsystem: Central Metabolism